C_acetobutylicum (DriesClose/Validation-PaRMMoSaHN): mitochondrial NADPH production (yeast)
Organism: an organism or community that the file does not name
34 reactions and 3 genes.

1. ATP:NAD+ 2'-phosphotransferase (rxn00077_c0), EC 2.7.1.23
   ATP + NAD => H+ + ADP + NADP  (cytosol)
   Genes: BCPNCO_10660

2. ATP:NADH 2'-phosphotransferase (rxn00078_c0), EC 2.7.1.86, 2.7.1.96
   ATP + NADH => H+ + ADP + NADPH  (cytosol)
   Genes: BCPNCO_10660

3. 2,5-dioxopentanoate:NADP+ 5-oxidoreductase (rxn00196_c0), EC 1.2.1.26
   H2O + NADP + 2,5-Dioxopentanoate <=> 2 H+ + 2-Oxoglutarate + NADPH  (cytosol)
   Genes: BCPNCO_18690

4. Acetaldehyde:NAD+ oxidoreductase (rxn00506_c0), EC 1.2.1.3, 1.1.1.70
   H2O + NAD + Acetaldehyde => 2 H+ + NADH + Acetate  (cytosol)
   Genes: BCPNCO_18690

5. Acetaldehyde:NADP+ oxidoreductase (rxn00507_c0), EC 1.2.1.5
   H2O + NADP + Acetaldehyde => 2 H+ + NADPH + Acetate  (cytosol)
   Genes: BCPNCO_18690

6. 3-aminopropanal:NAD+ oxidoreductase (rxn00653_c0), EC 1.2.1.3, 1.1.1.70
   2 H+ + NADH + beta-Alanine <=> H2O + NAD + 3-Aminopropanal  (cytosol)
   Genes: BCPNCO_18690

7. D-Glyceraldehyde:NAD+ oxidoreductase (rxn01286_c0), EC 1.2.1.3, 1.1.1.70
   H2O + NAD + D-Glyceraldehyde => 2 H+ + NADH + Glycerate  (cytosol)
   Genes: BCPNCO_18690

8. 4-Aminobutyraldehyde:NAD+ oxidoreductase (rxn01459_c0), EC 1.2.1.3, 1.1.1.70
   H2O + NADP + 4-Aminobutanal => 2 H+ + NADPH + GABA  (cytosol)
   Genes: BCPNCO_18690

9. 4-aminobutanal:NAD+ 1-oxidoreductase (rxn01851_c0), EC 1.2.1.3, 1.1.1.70
   H2O + NAD + 4-Aminobutanal => 2 H+ + NADH + GABA  (cytosol)
   Genes: BCPNCO_18690

10. Indole-3-acetaldehyde:NAD+ oxidoreductase (rxn01937_c0), EC 1.2.1.3, 1.1.1.70
   H2O + NAD + Indoleacetaldehyde <=> 2 H+ + NADH + Indoleacetate  (cytosol)
   Genes: BCPNCO_18690

11. 2-Propyn-1-al:NAD+ oxidoreductase (rxn02106_c0), EC 1.2.1.3, 1.1.1.70
   H2O + NAD + 2-Propyn-1-al <=> 2 H+ + NADH + Propynoate  (cytosol)
   Genes: BCPNCO_18690

12. D-Glucuronolactone:NAD+ oxidoreductase (rxn02122_c0), EC 1.2.1.3, 1.1.1.70
   2 H2O + NAD + Glucurone => 3 H+ + NADH + D-Glucarate  (cytosol)
   Genes: BCPNCO_18690

13. 4-Trimethylammoniobutanal:NAD+ 1-oxidoreductase (rxn02350_c0), EC 1.2.1.47
   H2O + NAD + 4-Trimethylammoniobutanal <=> 2 H+ + NADH + gamma-butyrobetaine  (cytosol)
   Genes: BCPNCO_18690

14. 3,4-Dihydroxyphenylacetaldehyde:NAD+ oxidoreductase (rxn02364_c0), EC 1.2.1.29
   H2O + NAD + Protocatechuatealdehyde <=> 2 H+ + NADH + Homoprotocatechuate  (cytosol)
   Genes: BCPNCO_18690

15. (S)-Methylmalonate semialdehyde:NAD+ oxidoreductase (rxn02729_c0), EC 1.2.1.3, 1.1.1.70
   H2O + NAD + 3-Oxo-2-methylpropanoate <=> 2 H+ + NADH + Methylmalonate  (cytosol)
   Genes: BCPNCO_18690

16. Imidazole acetaldehyde:NAD+ oxidoreductase (rxn02853_c0), EC 1.2.1.3, 1.1.1.70
   H2O + NAD + Imidazole acetaldehyde <=> 2 H+ + NADH + 4-Imidazoleacetate  (cytosol)
   Genes: BCPNCO_18690

17. 3alpha,7alpha-Dihydroxy-5beta-cholestan-26-al:NAD+ oxidoreductase (rxn03106_c0), EC 1.2.1.3, 1.1.1.70
   H2O + NAD + 3alpha,7alpha-Dihydroxy-5beta-cholestan-26-al <=> 2 H+ + NADH + 3alpha,7alpha-Dihydroxy-5beta-cholestanate  (cytosol)
   Genes: BCPNCO_18690

18. 3,4-Dihydroxymandelaldehyde:NAD+ oxidoreductase (rxn03335_c0), EC 1.2.1.3, 1.1.1.70
   H2O + NAD + 3,4-Dihydroxymandelaldehyde <=> 2 H+ + NADH + Dihydroxymandelic acid  (cytosol)
   Genes: BCPNCO_18690

19. 3-Methoxy-4-hydroxyphenylglycolaldehyde:NAD+ oxidoreductase (rxn03343_c0), EC 1.2.1.3, 1.1.1.70
   H2O + NAD + 3-Methoxy-4-hydroxyphenylglycolaldehyde <=> 2 H+ + NADH + Vanillylmandelic acid  (cytosol)
   Genes: BCPNCO_18690

20. 5-Hydroxyindoleacetaldehyde:NAD+ oxidoreductase (rxn03354_c0), EC 1.2.1.3, 1.1.1.70
   H2O + NAD + 5-Hydroxyindoleacetaldehyde <=> 2 H+ + NADH + 5-Hydroxyindoleacetate  (cytosol)
   Genes: BCPNCO_18690

21. N4-Acetylaminobutanal:NAD+ oxidoreductase (rxn03423_c0), EC 1.2.1.3, 1.1.1.70
   H2O + NAD + N4-Acetylaminobutanal <=> 2 H+ + NADH + 4-Acetamidobutanoate  (cytosol)
   Genes: BCPNCO_18690

22. 6-Oxohexanoate:NADP oxidoreductase (rxn03455_c0), EC 1.2.1.63
   H2O + NADP + 6-Oxohexanoate <=> 2 H+ + NADPH + Adipate  (cytosol)
   Genes: BCPNCO_18690

23. Chloroacetaldehyde:NAD+ oxidoreductase (rxn03598_c0), EC 1.2.1.3, 1.1.1.70
   H2O + NAD + 2-Chloroethanal <=> 2 H+ + NADH + Chloroacetic acid  (cytosol)
   Genes: BCPNCO_18690

24. Aldehyde:NAD+ oxidoreductase (rxn04234_c0), EC 1.2.1.3, 1.1.1.70
   H2O + NAD + Perillaldehyde <=> 2 H+ + NADH + Perillic acid  (cytosol)
   Genes: BCPNCO_18690

25. NADH:ubiquinone oxidoreductase (rxn06108_c0), EC 1.6.5.9
   H+ + NADH + Q => NAD + QH2  (cytosol)
   Genes: BCPNCO_18250

26. 1-octanal dehydrogenase (NAD+) (rxn09975_c0), EC 1.2.1.3, 1.1.1.70
   H2O + NAD + octanal <=> 2 H+ + NADH + octanoate  (cytosol)
   Genes: BCPNCO_18690

27. fatty aldehyde dehydrogenase (rxn19124_c0), EC 1.2.1.3, 1.1.1.70
   H2O + NAD + 1-Octanal <=> 2 H+ + NADH + octanoate  (cytosol)
   Genes: BCPNCO_18690

28. NAD kinase (GTP) (rxn10056_c0), EC 2.7.1.23
   NAD + GTP => H+ + NADP + GDP  (cytosol)
   Genes: BCPNCO_10660

29. NAD kinase (dATP) (rxn10057_c0), EC 2.7.1.23
   NAD + dATP => H+ + NADP + dADP  (cytosol)
   Genes: BCPNCO_10660

30. NAD kinase (dGTP) (rxn10058_c0), EC 2.7.1.23
   NAD + dGTP => H+ + NADP + dGDP  (cytosol)
   Genes: BCPNCO_10660

31. NAD kinase (dCTP) (rxn10059_c0), EC 2.7.1.23
   NAD + dCTP => H+ + NADP + dCDP  (cytosol)
   Genes: BCPNCO_10660

32. NAD kinase (dTTP) (rxn10060_c0), EC 2.7.1.23
   NAD + TTP => H+ + NADP + dTDP  (cytosol)
   Genes: BCPNCO_10660

33. 3-Butyn-1-al:NAD+ oxidoreductase (rxn33160_c0), EC 1.2.1.3, 1.1.1.70
   H2O + NAD + 3-Butyn-1-al <=> 2 H+ + NADH + 3-Butynoate  (cytosol)
   Genes: BCPNCO_18690

34. DPNH-coenzyme Q reductase (rxn37813_c0), EC 1.6.5.9
   H+ + NADH + Ubiquinone-8 => NAD + Ubiquinol-8  (cytosol)
   Genes: BCPNCO_18250

Genes: BCPNCO_10660, BCPNCO_18690, BCPNCO_18250